One subsystem of Lactobacillus apis strain LMG 26964 (Tjmoutinho/Lactobacillus), a genome-scale metabolic model of Lactobacillus apis: 6 reactions and 7 genes.
The model file names no subsystems; reactions are grouped by the subsystem or pathway that their identifiers have in BiGG, VMH, KEGG or MetaCyc, so a group may be only a fragment of its pathway.

1. L-ribulose-5-phosphate 4-epimerase, EC 5.1.3.4
   L-ribulose-5-phosphate <=> D-Xylulose5-phosphate  (cytosol)
   Genes: 303541_._6_._peg_._1576

2. D-xylose aldose-ketose-isomerase, EC 5.3.1.5
   Xylose <=> D-Lyxulose  (cytosol)
   Genes: 303541_._6_._peg_._254

3. UTP:alpha-D-glucose-1-phosphate uridylyltransferase, EC 2.7.7.9
   UTP + Glucose-1-phosphate <=> PPi + UDP-glucose  (cytosol)
   Genes: 303541_._6_._peg_._111

4. L-Arabitol:NADP+ 1-oxidoreductase, EC 1.1.1.21
   NADP + L-Lyxitol <=> NADPH + H+ + L-Arabinose  (cytosol)
   Genes: 303541_._6_._peg_._730 or 303541_._6_._peg_._905

5. L-Arabinose aldose-ketose-isomerase, EC 5.3.1.4
   L-Arabinose <=> L-Ribulose  (cytosol)
   Genes: 303541_._6_._peg_._247

6. L-xylulose 1-phosphate glycolaldehyde-lyase (glycerone-phosphate-forming), EC 4.1.2.19
   L-Xylulose 1-phosphate <=> Glycerone-phosphate + Glycolaldehyde  (cytosol)
   Genes: 303541_._6_._peg_._41

Genes: 303541_._6_._peg_._1576, 303541_._6_._peg_._247, 303541_._6_._peg_._254, 303541_._6_._peg_._111, 303541_._6_._peg_._730, 303541_._6_._peg_._905, 303541_._6_._peg_._41

Subsystem: Pentose and glucuronate interconversions